GCA_030284685.1 (dienerlab/2026_strain_course): long-chain fatty acid activation
Organism: an organism or community that the file does not name
33 reactions.

1. Butanoate:CoA ligase (AMP-forming), EC 6.2.1.2, 6.2.1.3
   ATP + CoA + Butyrate => PPi + H+ + AMP + Butyryl-CoA  (cytosol)
   KEGG R01176; MetaNetX MNXR106852

2. Palmitate:CoA ligase (AMP-forming), EC 6.2.1.2, 6.2.1.3
   ATP + CoA + Palmitate => PPi + H+ + AMP + Palmitoyl-CoA  (cytosol)
   KEGG R01280; MetaNetX MNXR99153

3. FACOAL140(ISO), EC 6.2.1.2, 6.2.1.3
   ATP + CoA + fa1 => PPi + AMP + fa1coa  (cytosol)

4. FACOAL150(anteiso), EC 6.2.1.2, 6.2.1.3
   ATP + CoA + fa4 => PPi + AMP + fa4coa  (cytosol)

5. FACOAL150(ISO), EC 6.2.1.2, 6.2.1.3
   ATP + CoA + fa3 => PPi + AMP + fa3coa  (cytosol)

6. FACOAL160(ISO), EC 6.2.1.2, 6.2.1.3
   ATP + CoA + fa6 => PPi + AMP + fa6coa  (cytosol)

7. FACOAL170(anteiso), EC 6.2.1.2, 6.2.1.3
   ATP + CoA + fa12 => PPi + AMP + fa12coa  (cytosol)

8. FACOAL170(ISO), EC 6.2.1.2, 6.2.1.3
   ATP + CoA + fa11 => PPi + AMP + fa11coa  (cytosol)

9. acyl-coenzyme A ligase, EC 6.2.1.2, 6.2.1.3
   ATP + CoA + Myristic acid => PPi + H+ + AMP + Myristoyl-CoA  (cytosol)

10. fatty-acid-CoA ligase (decanoate transport via vectoral Co-A coupling), EC 6.2.1.2, 6.2.1.3
   ATP [cytosol] + CoA [cytosol] + H+ [extracellular space] + Decanoate [extracellular space] => PPi [cytosol] + 2 H+ [cytosol] + AMP [cytosol] + Decanoyl-CoA [cytosol]

11. fatty-acid-CoA ligase (dodecanoate transport via vectoral Co-A coupling), EC 6.2.1.2, 6.2.1.3
   ATP [cytosol] + CoA [cytosol] + H+ [extracellular space] + ddca [extracellular space] => PPi [cytosol] + 2 H+ [cytosol] + AMP [cytosol] + Lauroyl-CoA [cytosol]

12. fatty-acid-CoA ligase (tetradecanoate transport via vectoral Co-A coupling), EC 6.2.1.2, 6.2.1.3
   ATP [cytosol] + CoA [cytosol] + H+ [extracellular space] + Myristic acid [extracellular space] => PPi [cytosol] + 2 H+ [cytosol] + AMP [cytosol] + Myristoyl-CoA [cytosol]

13. fatty-acid-CoA ligase (tetradecenoate transport via vectoral Co-A coupling), EC 6.2.1.2, 6.2.1.3
   ATP [cytosol] + CoA [cytosol] + H+ [extracellular space] + tetradecenoate [extracellular space] => PPi [cytosol] + H+ [cytosol] + AMP [cytosol] + Tetradecenoyl-CoA [cytosol]

14. fatty-acid-CoA ligase (hexadecanoate transport via vectoral Co-A coupling), EC 6.2.1.2, 6.2.1.3
   ATP [cytosol] + CoA [cytosol] + H+ [extracellular space] + Palmitate [extracellular space] => PPi [cytosol] + 2 H+ [cytosol] + AMP [cytosol] + Palmitoyl-CoA [cytosol]

15. fatty-acid-CoA ligase (hexadecenoate transport via vectoral Co-A coupling), EC 6.2.1.2, 6.2.1.3
   ATP [cytosol] + CoA [cytosol] + H+ [extracellular space] + hexadecenoate [extracellular space] => PPi [cytosol] + H+ [cytosol] + AMP [cytosol] + Hexadecenoyl-CoA [cytosol]

16. fatty-acid-CoA ligase (octadecanoate transport via vectoral Co-A coupling), EC 6.2.1.2, 6.2.1.3
   ATP [cytosol] + CoA [cytosol] + H+ [extracellular space] + ocdca [extracellular space] => PPi [cytosol] + 2 H+ [cytosol] + AMP [cytosol] + strcoa [cytosol]

17. fatty-acid-CoA ligase (octadecenoate transport via vectoral Co-A coupling), EC 6.2.1.2, 6.2.1.3
   ATP [cytosol] + CoA [cytosol] + H+ [extracellular space] + octadecenoate [extracellular space] => PPi [cytosol] + H+ [cytosol] + AMP [cytosol] + Octadecenoyl-CoA [cytosol]

18. fatty-acid-CoA ligase (hexanoate transport via vectoral Co-A coupling), EC 6.2.1.2, 6.2.1.3
   ATP [cytosol] + CoA [cytosol] + H+ [extracellular space] + Hexanoate [extracellular space] => PPi [cytosol] + 2 H+ [cytosol] + AMP [cytosol] + Hexanoyl-CoA [cytosol]

19. fatty-acid-CoA ligase (octanoate transport via vectoral Co-A coupling), EC 6.2.1.2, 6.2.1.3
   ATP [cytosol] + CoA [cytosol] + H+ [extracellular space] + octanoate [extracellular space] => PPi [cytosol] + 2 H+ [cytosol] + AMP [cytosol] + Octanoyl-CoA [cytosol]

20. octanoyl-CoA ligase, EC 6.2.1.2, 6.2.1.3
   ATP + CoA + octanoate => PPi + H+ + AMP + Octanoyl-CoA  (cytosol)
   MetaNetX MNXR99205

21. fatty-acid--CoA ligase (octadecynoate), EC 6.2.1.2, 6.2.1.3
   ATP + CoA + octadecynoate => PPi + AMP + Octadecynoyl-CoA  (cytosol)

22. acyl-coenzyme A ligase, EC 6.2.1.2, 6.2.1.3
   ATP + CoA + ocdca => PPi + H+ + AMP + strcoa  (cytosol)
   MetaNetX MNXR99164

23. acyl-coenzyme A ligase, EC 6.2.1.2, 6.2.1.3
   ATP + CoA + ddca => PPi + H+ + AMP + Lauroyl-CoA  (cytosol)
   MetaNetX MNXR120051

24. fatty-acid--CoA ligase (decanoate), peroxisomal, EC 6.2.1.2, 6.2.1.3
   ATP + CoA + Decanoate => PPi + H+ + AMP + Decanoyl-CoA  (cytosol)
   MetaNetX MNXR118203

25. fatty-acid--CoA ligase (Iso-C16:1), EC 6.2.1.2, 6.2.1.3
   ATP + CoA + Fatty acid (Iso-C16:1) <=> PPi + H+ + AMP + Iso-C16:1 CoA  (cytosol)

26. fatty-acid--CoA ligase (anteiso-C17:1), EC 6.2.1.2, 6.2.1.3
   ATP + CoA + Fatty acid (Anteiso-C17:1) <=> PPi + H+ + AMP + Anteiso-C17:1 CoA  (cytosol)

27. fatty-acid--CoA ligase (Iso-C17:1), EC 6.2.1.2, 6.2.1.3
   ATP + CoA + Fatty acid (Iso-C17:1) <=> PPi + H+ + AMP + Iso-C17:1 CoA  (cytosol)

28. fatty-acid--CoA ligase (Iso-C14:0), EC 6.2.1.2, 6.2.1.3
   ATP + CoA + fa1 => PPi + AMP + Iso-C14:0 CoA  (cytosol)

29. fatty-acid--CoA ligase (anteiso-C15:0), EC 6.2.1.2, 6.2.1.3
   ATP + CoA + fa4 => PPi + AMP + Anteiso-C15:0 CoA  (cytosol)

30. fatty-acid--CoA ligase (Iso-C15:0), EC 6.2.1.2, 6.2.1.3
   ATP + CoA + fa3 => PPi + AMP + Iso-C15:0 CoA  (cytosol)

31. fatty-acid--CoA ligase (Iso-C16:0), EC 6.2.1.2, 6.2.1.3
   ATP + CoA + fa6 => PPi + AMP + Iso-C16:0 CoA  (cytosol)

32. fatty-acid--CoA ligase (Iso-C17:0), EC 6.2.1.2, 6.2.1.3
   ATP + CoA + fa11 => PPi + AMP + Iso-C17:0 CoA  (cytosol)

33. acyl coa transferase (c18:1(c9)), EC 6.2.1.2, 6.2.1.3
   ATP + CoA + Oleate => PPi + H+ + AMP + cis-octadec-9-enoyl-coa  (cytosol)
   MetaNetX MNXR122919